Core_model_1_0_0_alpha (Toepfer-Lab/C3-C4_spectrum): L-arginine biosynthesis I (via L-ornithine)
Organism: an organism or community that the file does not name
4 reactions.

reaction | equation | compartment | EC | gene rule | PMID
ORNCARBAMTRANSFER_RXN_p: ORNCARBAMTRANSFER-RXN:Ornithine carbamoyltransferase | L-ORNITHINE + CARBAMOYL-P <-> H+ + Pi + L-CITRULLINE | plastid | 2.1.3.3 | - | -
ARGSUCCINSYN_RXN_p: ARGSUCCINSYN-RXN:argininosuccinate synthetase | L-ASPARTATE + ATP + L-CITRULLINE -> PPi + H+ + AMP + L-ARGININO-SUCCINATE | plastid | 6.3.4.5 | - | -
ARGSUCCINLYA_RXN_p: ARGSUCCINLYA-RXN:Argininosuccinate lyase | L-ARGININO-SUCCINATE -> L-Arginine + Fumarate | plastid | 4.3.2.1 | - | -
ORNITHINE_GLU_AMINOTRANSFORASE_RXN_m: ORNITHINE-GLU-AMINOTRANSFORASE-RXN:Ornithine--oxo-acid aminotransferase | 2-KETOGLUTARATE + L-ORNITHINE <-> L GLUTAMATE GAMMA SEMIALDEHYDE + L-Glutamate | mitochondrion | 2.6.1.13 | - | -